# Cardiolipin Biosynthesis CL(a-13:0/17:0/i-24:0/25:0) (SMP0224408)

Organism: Homo sapiens
Category: Metabolite Pathway / Metabolic

## Description
Cardiolipin (CL) is an important component of the inner mitochondrial membrane where it constitutes about 20% of the total lipid composition. It is essential for the optimal function of numerous enzymes that are involved in mitochondrial energy metabolism (Wikipedia). Cardiolipin biosynthesis occurs mainly in the mitochondria, but there also exists an alternative synthesis route for CDP-diacylglycerol that takes place in the endoplasmic reticulum. This second route may supplement this pathway. All membrane-localized enzymes are coloured dark green in the image. First, dihydroxyacetone phosphate (or glycerone phosphate) from glycolysis is used by the cytosolic enzyme glycerol-3-phosphate dehydrogenase [NAD(+)] to synthesize sn-glycerol 3-phosphate. Second, the mitochondrial outer membrane enzyme glycerol-3-phosphate acyltransferase esterifies an acyl-group to the sn-1 position of sn-glycerol 3-phosphate to form 1-acyl-sn-glycerol 3-phosphate (lysophosphatidic acid or LPA). Third, the enzyme 1-acyl-sn-glycerol-3-phosphate acyltransferase converts LPA into phosphatidic acid (PA or 1,2-diacyl-sn-glycerol 3-phosphate) by esterifying an acyl-group to the sn-2 position of the glycerol backbone. PA is then transferred to the inner mitochondrial membrane to continue cardiolipin synthesis. Fourth, magnesium-dependent phosphatidate cytidylyltransferase catalyzes the conversion of PA into CDP-diacylglycerol. Fifth, CDP-diacylglycerol--glycerol-3-phosphate 3-phosphatidyltransferase synthesizes phosphatidylglycerophosphate (PGP). Sixth, phosphatidylglycerophosphatase and protein-tyrosine phosphatase dephosphorylates PGP to form phosphatidylglycerol (PG). Last, cardiolipin synthase catalyzes the synthesis of cardiolipin by transferring a phosphatidyl group from a second CDP-diacylglycerol to PG. It requires a divalent metal cation cofactor.

## References
PMID 16678169, PMID 21173190, PMID 22409430, PMID 18238778, PMID 24549054, PMID 7772607, PMID 14702039, PMID 17974005